Carbon fixation in photosynthetic organisms - Actinomyces sp. 432
KEGG pathway actz00710
Organism: Actinomyces sp. 432 (Prokaryotes > Bacteria > Actinomycetota > Actinomyces)
Derived from the reference map by orthology, which does not show that the pathway is active here.
Only part of this genome's gene assignments is listed here.
Class: Metabolism > Energy metabolism

Reactions
3-Phospho-D-glycerate => 3-Phospho-D-glyceroyl phosphate. ATP + 3-Phospho-D-glycerate <=> ADP + 3-Phospho-D-glyceroyl phosphate (R01512, EC 2.7.2.3). Catalysed by phosphoglycerate kinase: pgk (CWT12_05355).
3-Phospho-D-glyceroyl phosphate => D-Glyceraldehyde 3-phosphate. D-Glyceraldehyde 3-phosphate + Orthophosphate + NAD+ <=> 3-Phospho-D-glyceroyl phosphate + NADH + H+ (R01061, EC 1.2.1.12). Catalysed by glyceraldehyde 3-phosphate dehydrogenase (phosphorylating): gap (CWT12_05350), gap (CWT12_06700).
D-Glyceraldehyde 3-phosphate + Glycerone phosphate => D-Fructose 1,6-bisphosphate. D-Fructose 1,6-bisphosphate <=> Glycerone phosphate + D-Glyceraldehyde 3-phosphate (R01068, EC 4.1.2.13). Catalysed by fructose-bisphosphate aldolase, class I: CWT12_00545; fructose-bisphosphate aldolase, class II: CWT12_02185, CWT12_11805.
D-Erythrose 4-phosphate + Glycerone phosphate => Sedoheptulose 1,7-bisphosphate. Sedoheptulose 1,7-bisphosphate <=> Glycerone phosphate + D-Erythrose 4-phosphate (R01829, EC 4.1.2.13). Catalysed by fructose-bisphosphate aldolase, class I: CWT12_00545; fructose-bisphosphate aldolase, class II: CWT12_02185, CWT12_11805.
D-Xylulose 5-phosphate => D-Ribulose 5-phosphate. D-Ribulose 5-phosphate <=> D-Xylulose 5-phosphate (R01529, EC 5.1.3.1). Catalysed by ribulose-phosphate 3-epimerase: rpe (CWT12_05705).
Oxaloacetate => (S)-Malate. (S)-Malate + NAD+ <=> Oxaloacetate + NADH + H+ (R00342, EC 1.1.1.37). Catalysed by malate dehydrogenase: CWT12_04375.
Pyruvate => Phosphoenolpyruvate. ATP + Pyruvate + Orthophosphate <=> AMP + Phosphoenolpyruvate + Diphosphate (R00206, EC 2.7.9.1). Catalysed by pyruvate, orthophosphate dikinase: CWT12_11415.
